One subsystem of akk_GCF_018847015.1 (Zhangjyfree/fast-mic-manuscript), a genome-scale metabolic model of an organism or community that the file does not name: 5 reactions and 1 gene.

1. GTP 7,8-8,9-dihydrolase, EC 3.5.4.16
   H2O + GTP → 2 H+ + Formate + 7,8-Dihydroneopterin 3'-triphosphate  (cytosol)
   Genes: NZ_CP072018_1_1856
   KEGG R00424; MetaNetX MNXR100453

2. formamidopyrimidine nucleoside triphosphate amidohydrolase, EC 3.5.4.16
   H2O + Formamidopyrimidine nucleoside triphosphate ⇌ H+ + Formate + 2,5-Diaminopyrimidine nucleoside triphosphate  (cytosol)
   Genes: NZ_CP072018_1_1856
   MetaNetX MNXR105382

3. 2,5-Diaminopyrimidine nucleoside triphosphate mutase, EC 3.5.4.16
   2,5-Diaminopyrimidine nucleoside triphosphate ⇌ 2,5-Diamino-6-(5'-triphosphoryl-3',4'-trihydroxy-2'-oxopentyl)- amino-4-oxopyrimidine  (cytosol)
   Genes: NZ_CP072018_1_1856
   KEGG R05048; MetaNetX MNXR105383

4. 2-Amino-4-hydroxy-6-(erythro-1,2,3-trihydroxypropyl) dihydropteridine triphosphate hydrolase, EC 3.5.4.16
   2,5-Diamino-6-(5'-triphosphoryl-3',4'-trihydroxy-2'-oxopentyl)- amino-4-oxopyrimidine → H2O + 7,8-Dihydroneopterin 3'-triphosphate  (cytosol)
   Genes: NZ_CP072018_1_1856
   KEGG R04639; MetaNetX MNXR105370

5. GTP 8,9-hydrolase, EC 3.5.4.16
   H2O + GTP → H+ + Formamidopyrimidine nucleoside triphosphate  (cytosol)
   Genes: NZ_CP072018_1_1856
   MetaNetX MNXR105308

Subsystem: threo-tetrahydrobiopterin biosynthesis